# Purine Degradation (SMP0463175)

Organism: Bacteroides fragilis 3_1_12
Category: Metabolite Pathway / Metabolic
Propagated by homology from SMP0001901

## Description
Pseudouridine is phosphorylated by interacting with atp and a psuK resulting in the release of an ADP, a hydrogen ion and a pseudouridine 5'-phosphate. The latter compound then reacts with water through a pseudouridine 5'-phosphate glycosidase resulting in the release of a uracil and D-ribofuranose 5-phosphate